# Metabolic pathways - Brevibacterium linens BS258 (part 5 of 7)
KEGG pathway bly01100
Organism: Brevibacterium linens BS258 (Prokaryotes > Bacteria > Actinomycetota > Brevibacterium)
Genes are placed on KEGG's reference pathway by orthology. The organism may not use every step.

Further reactions
* 3-Ureidopropionate <=> beta-Alanine. 3-Ureidopropionate + H2O <=> beta-Alanine + CO2 + Ammonia (R00905, EC 3.5.1.6). Catalysed by beta-ureidopropionase / N-carbamoyl-L-amino-acid hydrolase: A2T55_00370, A2T55_02145, A2T55_02250.
* (R)-3-Ureidoisobutyrate <=> (R)-3-Amino-2-methylpropanoate. (R)-3-Ureidoisobutyrate + H2O <=> (R)-3-Amino-2-methylpropanoate + CO2 + Ammonia (R04666, EC 3.5.1.6). Catalysed by beta-ureidopropionase / N-carbamoyl-L-amino-acid hydrolase: A2T55_00370, A2T55_02145, A2T55_02250.
* Coenzyme F420-0 <=> Coenzyme F420-1. Coenzyme F420-0 + GTP + L-Glutamate <=> Coenzyme F420-1 + GDP + Orthophosphate (R09399, EC 6.3.2.31). Catalysed by coenzyme F420-0:L-glutamate ligase / coenzyme F420-1:gamma-L-glutamate ligase: A2T55_07080.
* Coenzyme F420-1 <=> Coenzyme F420. Coenzyme F420-1 + GTP + L-Glutamate <=> Coenzyme F420 + GDP + Orthophosphate (R09400, EC 6.3.2.34). Catalysed by coenzyme F420-0:L-glutamate ligase / coenzyme F420-1:gamma-L-glutamate ligase: A2T55_07080.
* L-Threonine <=> 2-Oxobutanoate. L-Threonine <=> 2-Oxobutanoate + Ammonia (R00996, EC 4.3.1.19). Catalysed by threonine dehydratase: A2T55_01385, A2T55_15775.
* N-Acetyl-D-mannosamine 6-phosphate <=> N-Acetylneuraminate 9-phosphate. N-Acetylneuraminate 9-phosphate + Orthophosphate <=> N-Acetyl-D-mannosamine 6-phosphate + Phosphoenolpyruvate + H2O (R04435, EC 2.5.1.56). Catalysed by N-acetylneuraminate synthase: A2T55_13610.
* Ammonia <=> L-Glutamine. ATP + L-Glutamate + Ammonia <=> ADP + Orthophosphate + L-Glutamine (R00253, EC 6.3.1.2). Catalysed by glutamine synthetase: A2T55_03800, A2T55_08950, A2T55_08965.
* Very-long-chain acyl-CoA <=> Very-long-chain alpha-carboxyacyl-CoA. ATP + Very-long-chain acyl-CoA + HCO3- <=> ADP + Orthophosphate + Very-long-chain alpha-carboxyacyl-CoA (R13256, EC 6.4.1.-). Catalysed by acetyl-CoA/propionyl-CoA/long-chain acyl-CoA carboxylase, biotin carboxylase, biotin carboxyl carrier protein: A2T55_07265, A2T55_12590; propionyl-CoA/long-chain acyl-CoA carboxylase carboxyl transferase subunit: A2T55_06995.
* Propanoyl-CoA <=> Propenoyl-CoA. Propanoyl-CoA + Oxygen <=> Propenoyl-CoA + Hydrogen peroxide (R12356, EC 1.3.3.6). Catalysed by acyl-CoA oxidase: A2T55_09435.
* O-Phospho-L-homoserine <=> L-Threonine. O-Phospho-L-homoserine + H2O <=> L-Threonine + Orthophosphate (R01466, EC 4.2.3.1). Catalysed by threonine synthase: A2T55_08150.
* Octaketide bicyclic intermediate <=> (S)-Chiral alcohol. Octaketide bicyclic intermediate + NADPH + H+ <=> (S)-Chiral alcohol + NADP+ (R09306, EC 1.1.1.-). Catalysed by ketoreductase RED1: A2T55_14490.
* (S)-Chiral alcohol <=> (S)-Hemiketal (R09307). Catalysed by ketoreductase RED1: A2T55_14490.
* (S)-Hemiketal <=> (S)-DNPA. (S)-Hemiketal <=> (S)-DNPA + H2O (R09308, EC 4.2.1.-). Catalysed by ketoreductase RED1: A2T55_14490.
* Acetoacetate <=> (R)-3-Hydroxybutanoate. (R)-3-Hydroxybutanoate + NAD+ <=> Acetoacetate + NADH + H+ (R01361, EC 1.1.1.30). Catalysed by 3-hydroxybutyrate dehydrogenase: A2T55_16925.
* 3-Aminopropanal <=> beta-Alanine. 3-Aminopropanal + NAD+ + H2O <=> beta-Alanine + NADH + H+ (R00904, EC 1.2.1.3). Catalysed by aldehyde dehydrogenase (NAD+): A2T55_03695, A2T55_06735, A2T55_14780.
* 8-Amino-7-(carboxyamino)nonanoate <=> Dethiobiotin. 8-Amino-7-(carboxyamino)nonanoate + ATP <=> Dethiobiotin + ADP + Orthophosphate (R12934, EC 6.3.3.3). Catalysed by dethiobiotin synthetase: A2T55_06440.
* L-Glutamate + L-Cysteine <=> gamma-L-Glutamyl-L-cysteine. ATP + L-Glutamate + L-Cysteine <=> ADP + Orthophosphate + gamma-L-Glutamyl-L-cysteine (R00894, EC 6.3.2.2). Catalysed by glutamate---cysteine ligase / carboxylate-amine ligase: A2T55_13170.
* gamma-L-Glutamyl-S-(hercyn-2-yl)-L-cysteine S-oxide <=> S-(Hercyn-2-yl)-L-cysteine S-oxide. gamma-L-Glutamyl-S-(hercyn-2-yl)-L-cysteine S-oxide + H2O <=> S-(Hercyn-2-yl)-L-cysteine S-oxide + L-Glutamate (R11021, EC 3.5.1.118). Catalysed by gamma-glutamyl hercynylcysteine S-oxide hydrolase: A2T55_04170.
* Decaprenol phosphate + UDP-N-acetyl-D-glucosamine <=> GlcNAc-pyrophosphoryldecaprenol. UDP-N-acetyl-D-glucosamine + Decaprenol phosphate <=> UMP + GlcNAc-pyrophosphoryldecaprenol (R12075, EC 2.7.8.35). Catalysed by UDP-GlcNAc:undecaprenyl-phosphate/decaprenyl-phosphate GlcNAc-1-phosphate transferase: A2T55_08180.
* 1D-myo-Inositol 3-phosphate <=> myo-Inositol. 1D-myo-Inositol 3-phosphate + H2O <=> myo-Inositol + Orthophosphate (R01187, EC 3.1.3.25). Catalysed by myo-inositol-1(or 4)-monophosphatase: A2T55_02570.
* N4-Acetylaminobutanal <=> 4-Acetamidobutanoate. N4-Acetylaminobutanal + NAD+ + H2O <=> 4-Acetamidobutanoate + NADH + H+ (R05050, EC 1.2.1.3). Catalysed by aldehyde dehydrogenase (NAD+): A2T55_03695, A2T55_06735, A2T55_14780.
* gamma-Glutamyl-gamma-aminobutyraldehyde <=> 4-(L-gamma-Glutamylamino)butanoate. gamma-Glutamyl-gamma-aminobutyraldehyde + NAD+ + H2O <=> 4-(L-gamma-Glutamylamino)butanoate + NADH + H+ (R07417, EC 1.2.1.99). Catalysed by 4-(gamma-glutamylamino)butanal dehydrogenase: A2T55_06530.
* gamma-Glutamyl-gamma-aminobutyraldehyde <=> 4-(L-gamma-Glutamylamino)butanoate. gamma-Glutamyl-gamma-aminobutyraldehyde + NADP+ + H2O <=> 4-(L-gamma-Glutamylamino)butanoate + NADPH + H+ (R07418, EC 1.2.1.99). Catalysed by 4-(gamma-glutamylamino)butanal dehydrogenase: A2T55_06530.
* 2-Oxo-2,3-dihydrofuran-5-acetate <=> 3-Oxoadipate. 2-Oxo-2,3-dihydrofuran-5-acetate + H2O <=> 3-Oxoadipate (R02991, EC 3.1.1.24). Catalysed by 3-oxoadipate enol-lactonase / 4-carboxymuconolactone decarboxylase: A2T55_04135, A2T55_07795.
* 1-Acyl-sn-glycerol 3-phosphate <=> Phosphatidate. Phosphatidate + CoA <=> 1-Acyl-sn-glycerol 3-phosphate + Acyl-CoA (R02241, EC 2.3.1.51). Catalysed by 1-acyl-sn-glycerol-3-phosphate acyltransferase: A2T55_09100.
* (S)-1-Pyrroline-5-carboxylate <=> L-Proline. L-Proline + NAD+ <=> (S)-1-Pyrroline-5-carboxylate + NADH + H+ (R01248, EC 1.5.1.2). Catalysed by pyrroline-5-carboxylate reductase: A2T55_05465, A2T55_13675.
* Ectoine <=> N(alpha)-Acetyl-L-2,4-diaminobutyrate. Ectoine + H2O <=> N(alpha)-Acetyl-L-2,4-diaminobutyrate (R09800, EC 3.5.4.44). Catalysed by ectoine hydrolase: A2T55_10320.
* 1,6-Anhydro-N-acetyl-beta-muramate <=> N-Acetylmuramic acid 6-phosphate. ATP + 1,6-Anhydro-N-acetyl-beta-muramate + H2O <=> ADP + N-Acetylmuramic acid 6-phosphate (R12755, EC 2.7.1.170). Catalysed by anhydro-N-acetylmuramic acid kinase: A2T55_15520.
* Benzaldehyde <=> Benzoate. Benzaldehyde + NAD+ + H2O <=> Benzoate + NADH + H+ (R01419, EC 1.2.1.28). Catalysed by benzaldehyde dehydrogenase (NAD): A2T55_04280.
* Phosphatidate <=> CDP-diacylglycerol. CTP + Phosphatidate <=> Diphosphate + CDP-diacylglycerol (R01799, EC 2.7.7.41). Catalysed by phosphatidate cytidylyltransferase: A2T55_11805.
* Dihydrolipoylprotein <=> Enzyme N6-(dihydrolipoyl)lysine. Dihydrolipoylprotein + Lipoyl-carrier protein E2 <=> Glycine cleavage system H + Enzyme N6-(dihydrolipoyl)lysine (R12432, EC 2.3.1.204). Catalysed by lipoyl-[GcvH]:protein N-lipoyltransferase: A2T55_05055.
* L-Arogenate <=> L-Phenylalanine. L-Arogenate <=> L-Phenylalanine + H2O + CO2 (R00691, EC 4.2.1.51). Catalysed by prephenate dehydratase: A2T55_16505.
* N-Acetyl-D-mannosamine <=> N-Acetylneuraminate. N-Acetylneuraminate + Orthophosphate <=> N-Acetyl-D-mannosamine + Phosphoenolpyruvate + H2O (R01804, EC 2.5.1.56). Catalysed by N-acetylneuraminate synthase: A2T55_13610.
* Betaine <=> N,N-Dimethylglycine. Betaine + L-Homocysteine <=> N,N-Dimethylglycine + L-Methionine (R02821, EC 2.1.1.5). Catalysed by betaine-homocysteine S-methyltransferase: A2T55_13075.
* Nitrate <=> Nitrite. Nitrate + Hydroquinone <=> Nitrite + Quinone + H2O (R09497, EC 1.7.5.1). Catalysed by nitrate reductase / nitrite oxidoreductase, alpha subunit: A2T55_15910; nitrate reductase / nitrite oxidoreductase, beta subunit: narY; nitrate reductase gamma subunit: A2T55_15925.
* D-Glucose 1-phosphate <=> D-Glucose 6-phosphate (R08639, EC 5.4.2.2). Catalysed by phosphoglucomutase: A2T55_02900.
* Hexadecanoic acid <=> Palmitoyl-CoA. ATP + Hexadecanoic acid + CoA <=> AMP + Palmitoyl-CoA + Diphosphate (R01280, EC 6.2.1.3). Catalysed by long-chain-fatty-acid---CoA ligase: A2T55_01370, A2T55_02695, A2T55_03040, A2T55_06610, A2T55_10245.
* D-Ribose 5-phosphate <=> 5-Phospho-alpha-D-ribose 1-diphosphate. ATP + D-Ribose 5-phosphate <=> AMP + 5-Phospho-alpha-D-ribose 1-diphosphate (R01049, EC 2.7.6.1). Catalysed by ribose-phosphate pyrophosphokinase: A2T55_06330.
* D-Ribose 5-phosphate + D-Glyceraldehyde 3-phosphate + L-Glutamine <=> Pyridoxal phosphate. D-Ribose 5-phosphate + D-Glyceraldehyde 3-phosphate + L-Glutamine <=> Pyridoxal phosphate + L-Glutamate + 3 H2O + Orthophosphate (R10089, EC 4.3.3.6). Catalysed by pyridoxal 5'-phosphate synthase pdxS subunit: A2T55_07760; pyridoxal 5'-phosphate synthase pdxT subunit: A2T55_07755.
* 2-Oxoadipate <=> Glutaryl-CoA. 2-Oxoadipate + CoA + NAD+ <=> Glutaryl-CoA + CO2 + NADH + H+ (R01933, EC 1.2.1.-). Catalysed by dihydrolipoyl dehydrogenase: A2T55_09000.
* 3-Dehydroshikimate <=> 3,4-Dihydroxybenzoate. 3-Dehydroshikimate <=> 3,4-Dihydroxybenzoate + H2O (R01627, EC 4.2.1.118). Catalysed by 3-dehydroshikimate dehydratase: A2T55_15565.
* Cadaverine <=> N-Hydroxycadaverine. Cadaverine + FADH2 + Oxygen <=> N-Hydroxycadaverine + FAD + H2O (R13598, EC 1.14.13.-). Catalysed by putrescine/cadaverine/1,3-diaminopropane N-hydroxylase: A2T55_13490.
* Malonyl-[acyl-carrier protein] + Hexadecanoyl-[acp] <=> 3-Oxostearoyl-[acp]. Hexadecanoyl-[acp] + Malonyl-[acyl-carrier protein] <=> 3-Oxostearoyl-[acp] + Acyl-carrier protein + CO2 (R07762, EC 2.3.1.179). Catalysed by 3-oxoacyl-[acyl-carrier-protein] synthase II: A2T55_01215, A2T55_08800.
* 3-Oxostearoyl-[acp] <=> (3R)-3-Hydroxyoctadecanoyl-[acyl-carrier protein]. 3-Oxostearoyl-[acp] + NADPH + H+ <=> (3R)-3-Hydroxyoctadecanoyl-[acyl-carrier protein] + NADP+ (R07763, EC 1.1.1.100). Catalysed by 3-oxoacyl-[acyl-carrier protein] reductase: A2T55_01560, A2T55_02670, A2T55_06685, A2T55_09420, A2T55_09535, A2T55_10815, fabG.
* Octanoic acid <=> [Lipoyl-carrier protein E2]-N6-octanoyl-L-lysine. ATP + Octanoic acid + Lipoyl-carrier protein E2 <=> [Lipoyl-carrier protein E2]-N6-octanoyl-L-lysine + AMP + Diphosphate (R12429, EC 6.3.1.20). Catalysed by lipoate---protein ligase: A2T55_12170.
* Retinol <=> Retinal. Retinol + NAD+ <=> Retinal + NADH + H+ (R02124, EC 1.1.1.1). Catalysed by S-(hydroxymethyl)glutathione dehydrogenase / alcohol dehydrogenase: A2T55_11060; alcohol dehydrogenase, propanol-preferring: A2T55_05805.
* CoA <=> Acyl-carrier protein. CoA + Apo-[acyl-carrier protein] <=> Adenosine 3',5'-bisphosphate + Acyl-carrier protein (R01625, EC 2.7.8.7, 2.7.8.-). Catalysed by holo-[acyl-carrier protein] synthase: A2T55_13250; 4'-phosphopantetheinyl transferase: A2T55_07775.
* Acetoacetyl-CoA <=> Acetoacetate. Succinyl-CoA + Acetoacetate <=> Succinate + Acetoacetyl-CoA (R00410, EC 2.8.3.5). Catalysed by 3-oxoacid CoA-transferase subunit A: A2T55_07070; 3-oxoacid CoA-transferase subunit B: A2T55_07065.
* Acetoacetyl-CoA <=> Acetoacetate. ATP + Acetoacetate + CoA <=> AMP + Diphosphate + Acetoacetyl-CoA (R01357, EC 6.2.1.16). Catalysed by acetoacetyl-CoA synthetase: A2T55_06545.
* Acetoacetyl-CoA <=> (S)-3-Hydroxybutanoyl-CoA. (S)-3-Hydroxybutanoyl-CoA + NADP+ <=> Acetoacetyl-CoA + NADPH + H+ (R01976, EC 1.1.1.157). Catalysed by 3-hydroxybutyryl-CoA dehydrogenase: A2T55_01455, A2T55_09125.
* (S)-3-Hydroxybutanoyl-CoA <=> (R)-3-Hydroxybutanoyl-CoA (R03276, EC 5.1.2.3). Catalysed by 3-hydroxyacyl-CoA dehydrogenase / enoyl-CoA hydratase / 3-hydroxybutyryl-CoA epimerase: A2T55_05090.
* 3-Oxopropanoate <=> beta-Alanine. beta-Alanine + 2-Oxoglutarate <=> 3-Oxopropanoate + L-Glutamate (R00908, EC 2.6.1.19, 2.6.1.55). Catalysed by 4-aminobutyrate aminotransferase / (S)-3-amino-2-methylpropionate transaminase / 5-aminovalerate transaminase: A2T55_15145; taurine---2-oxoglutarate transaminase: A2T55_04080.
* Propanoyl-CoA <=> 2-Methylacetoacetyl-CoA. Propanoyl-CoA + Acetyl-CoA <=> CoA + 2-Methylacetoacetyl-CoA (R00927, EC 2.3.1.16). Catalysed by acetyl-CoA acyltransferase: A2T55_10810, A2T55_03290.
* Propanoyl-CoA <=> Enzyme N6-(S-propyldihydrolipoyl)lysine. Propanoyl-CoA + Enzyme N6-(dihydrolipoyl)lysine <=> CoA + Enzyme N6-(S-propyldihydrolipoyl)lysine (R10998, EC 2.3.1.168). Catalysed by 2-oxoisovalerate dehydrogenase E2 component (dihydrolipoyl transacylase): A2T55_01230, A2T55_16965.
* Fumarate <=> L-Aspartate. L-Aspartate <=> Fumarate + Ammonia (R00490, EC 4.3.1.1). Catalysed by aspartate ammonia-lyase: aspA (A2T55_01990).
* L-Glutamate <=> L-Glutamine. L-Glutamine + H2O <=> L-Glutamate + Ammonia (R00256, EC 3.5.1.2, 6.3.5.5). Catalysed by glutaminase: A2T55_12500; carbamoyl-phosphate synthase large subunit: carB; carbamoyl-phosphate synthase small subunit: A2T55_09915; phosphoribosylformylglycinamidine synthase subunit PurQ / glutaminase: A2T55_03640.
* L-Glutamate <=> D-Glutamate (R00260, EC 5.1.1.3). Catalysed by glutamate racemase: A2T55_02440.
* 2-Oxoglutarate <=> L-Glutamate. 2 L-Glutamate + NADP+ <=> L-Glutamine + 2-Oxoglutarate + NADPH + H+ (R00114, EC 1.4.1.13). Catalysed by glutamate synthase (NADPH) large chain: A2T55_09780; glutamate synthase (NADPH) small chain: gltD.
* L-Glutamate <=> (S)-1-Pyrroline-5-carboxylate. (S)-1-Pyrroline-5-carboxylate + NAD+ + 2 H2O <=> L-Glutamate + NADH + H+ (R00707, EC 1.2.1.88). Catalysed by RHH-type transcriptional regulator, proline utilization regulon repressor / proline dehydrogenase / delta 1-pyrroline-5-carboxylate dehydrogenase: A2T55_04305.
* 2-Oxoglutarate <=> L-Glutamate. L-Glutamate + NAD+ + H2O <=> 2-Oxoglutarate + Ammonia + NADH + H+ (R00243, EC 1.4.1.2, 1.4.1.3). Catalysed by glutamate dehydrogenase (NAD(P)+): A2T55_11645; glutamate dehydrogenase: A2T55_07230.
* Glyoxylate <=> 2-Hydroxy-3-oxopropanoate. 2 Glyoxylate <=> 2-Hydroxy-3-oxopropanoate + CO2 (R00013, EC 4.1.1.47). Catalysed by tartronate-semialdehyde synthase: A2T55_04455.
* L-erythro-4-Hydroxyglutamate <=> L-1-Pyrroline-3-hydroxy-5-carboxylate. L-1-Pyrroline-3-hydroxy-5-carboxylate + NAD+ + 2 H2O <=> L-erythro-4-Hydroxyglutamate + NADH + H+ (R04444, EC 1.2.1.88). Catalysed by RHH-type transcriptional regulator, proline utilization regulon repressor / proline dehydrogenase / delta 1-pyrroline-5-carboxylate dehydrogenase: A2T55_04305.
* L-erythro-4-Hydroxyglutamate <=> L-1-Pyrroline-3-hydroxy-5-carboxylate. L-1-Pyrroline-3-hydroxy-5-carboxylate + NADP+ + 2 H2O <=> L-erythro-4-Hydroxyglutamate + NADPH + H+ (R04445, EC 1.2.1.88). Catalysed by RHH-type transcriptional regulator, proline utilization regulon repressor / proline dehydrogenase / delta 1-pyrroline-5-carboxylate dehydrogenase: A2T55_04305.
* L-erythro-4-Hydroxyglutamate <=> L-4-Hydroxyglutamate semialdehyde. L-erythro-4-Hydroxyglutamate + NADH + H+ <=> L-4-Hydroxyglutamate semialdehyde + NAD+ + H2O (R05051, EC 1.2.1.88). Catalysed by RHH-type transcriptional regulator, proline utilization regulon repressor / proline dehydrogenase / delta 1-pyrroline-5-carboxylate dehydrogenase: A2T55_04305.
* Glyoxylate <=> Glycolate. Glycolate + Acceptor <=> Glyoxylate + Reduced acceptor (R00476, EC 1.1.99.14). Catalysed by glycolate dehydrogenase FAD-linked subunit: A2T55_00335, A2T55_01020, A2T55_04560; glycolate dehydrogenase FAD-binding subunit: A2T55_11565.
* Pyridoxine <=> Pyridoxine phosphate. ATP + Pyridoxine <=> ADP + Pyridoxine phosphate (R01909, EC 2.7.1.35). Catalysed by pyridoxine kinase: A2T55_09480.
* Hydroxypyruvate <=> 2-Hydroxy-3-oxopropanoate (R01394, EC 5.3.1.22). Catalysed by hydroxypyruvate isomerase: A2T55_04445.
* Glycine <=> L-Threonine. L-Threonine <=> Glycine + Acetaldehyde (R00751, EC 4.1.2.48). Catalysed by threonine aldolase: A2T55_12705.
* alpha-Aminopropiononitrile <=> Alanine. alpha-Aminopropiononitrile + 2 H2O <=> Alanine + Ammonia (R03542, EC 3.5.5.1). Catalysed by nitrilase: A2T55_01845.
* gamma-Amino-gamma-cyanobutanoate <=> Glutamate. gamma-Amino-gamma-cyanobutanoate + 2 H2O <=> Glutamate + Ammonia (R01887, EC 3.5.5.1). Catalysed by nitrilase: A2T55_01845.
* L-Aspartate <=> D-Aspartate (R00491, EC 5.1.1.13). Catalysed by aspartate racemase: A2T55_11305.
* Pyruvate <=> (S)-Lactate. (S)-Lactate + 2 Ferricytochrome c <=> Pyruvate + 2 Ferrocytochrome c + 2 H+ (R00196, EC 1.1.2.3). Catalysed by L-lactate dehydrogenase (cytochrome): A2T55_07565, A2T55_15865.
* Acetate <=> Acetyl adenylate. ATP + Acetate <=> Diphosphate + Acetyl adenylate (R00316, EC 6.2.1.1). Catalysed by acetyl-CoA synthetase: A2T55_00615, A2T55_03950, A2T55_04985, A2T55_11070.
* Acetyl adenylate <=> Acetyl-CoA. Acetyl adenylate + CoA <=> AMP + Acetyl-CoA (R00236, EC 6.2.1.1). Catalysed by acetyl-CoA synthetase: A2T55_00615, A2T55_03950, A2T55_04985, A2T55_11070.
* Acetaldehyde <=> Acetate. Acetaldehyde + NAD+ + H2O <=> Acetate + NADH + H+ (R00710, EC 1.2.1.3). Catalysed by aldehyde dehydrogenase (NAD+): A2T55_03695, A2T55_06735, A2T55_14780.
* Acetaldehyde <=> Acetate. Acetaldehyde + NADP+ + H2O <=> Acetate + NADPH + H+ (R00711, EC 1.2.1.-). Catalysed by aldehyde dehydrogenase: A2T55_04625, A2T55_05800.
* alpha-D-Ribose 1-methylphosphonate 5-triphosphate <=> alpha-D-Ribose 1-methylphosphonate 5-phosphate. alpha-D-Ribose 1-methylphosphonate 5-triphosphate + H2O <=> alpha-D-Ribose 1-methylphosphonate 5-phosphate + Diphosphate (R10186, EC 3.6.1.63). Catalysed by alpha-D-ribose 1-methylphosphonate 5-triphosphate diphosphatase: A2T55_11220.
* Pyruvate <=> Acetyl-CoA. Pyruvate + CoA + NAD+ <=> Acetyl-CoA + CO2 + NADH + H+ (R00209, EC 1.2.1.104). Catalysed by pyruvate dehydrogenase E1 component: A2T55_01165, A2T55_04525, A2T55_08825; dihydrolipoyl dehydrogenase: A2T55_09000; pyruvate dehydrogenase E2 component (dihydrolipoyllysine-residue acetyltransferase): A2T55_08995.
* Pyruvate <=> (R)-Lactate. (R)-Lactate + NAD+ <=> Pyruvate + NADH + H+ (R00704, EC 1.1.1.28). Catalysed by D-lactate dehydrogenase (quinone): A2T55_02870.
* Pyruvate <=> L-Cysteine. L-Cysteine + H2O <=> Hydrogen sulfide + Pyruvate + Ammonia (R00782, EC 4.4.1.13). Catalysed by cysteine-S-conjugate beta-lyase: A2T55_06045.
* L-Cystine <=> Thiocysteine. L-Cystine + H2O <=> Pyruvate + Ammonia + Thiocysteine (R02408, EC 4.4.1.13). Catalysed by cysteine-S-conjugate beta-lyase: A2T55_06045.
* D-Alanine <=> D-Alanyl-D-alanine. ATP + 2 D-Alanine <=> ADP + Orthophosphate + D-Alanyl-D-alanine (R01150, EC 6.3.2.4). Catalysed by D-alanine-D-alanine ligase: A2T55_12025.
* Pyruvate <=> Mercaptopyruvate. Mercaptopyruvate + Thioredoxin <=> Hydrogen sulfide + Pyruvate + Thioredoxin disulfide (R03105, EC 2.8.1.2). Catalysed by thiosulfate/3-mercaptopyruvate sulfurtransferase: A2T55_07600, A2T55_13120.
* D-Cysteine <=> Pyruvate. D-Cysteine + H2O <=> Hydrogen sulfide + Ammonia + Pyruvate (R01874, EC 4.4.1.15). Catalysed by D-cysteine desulfhydrase: A2T55_06755.
* Pyruvate <=> Acetate. Pyruvate + Ubiquinone + H2O <=> Acetate + Ubiquinol + CO2 (R03145, EC 1.2.5.1). Catalysed by pyruvate dehydrogenase (quinone): A2T55_16055.
* L-Cysteine + [Enzyme]-cysteine <=> [Enzyme]-S-sulfanylcysteine. [Enzyme]-cysteine + L-Cysteine <=> [Enzyme]-S-sulfanylcysteine + L-Alanine (R07460, EC 2.8.1.7). Catalysed by cysteine desulfurase: A2T55_12410, A2T55_13420.
* Taurine <=> Sulfoacetaldehyde. Taurine + 2-Oxoglutarate <=> Sulfoacetaldehyde + L-Glutamate (R01684, EC 2.6.1.55). Catalysed by taurine---2-oxoglutarate transaminase: A2T55_04080.
* Pyruvate <=> (R)-Lactate. (R)-Lactate + Quinone <=> Pyruvate + Hydroquinone (R11591, EC 1.1.5.12). Catalysed by D-lactate dehydrogenase (quinone): A2T55_02870.
* Phosphoenolpyruvate <=> Pyruvate. Nucleoside triphosphate + Pyruvate <=> NDP + Phosphoenolpyruvate (R02320, EC 2.7.1.40). Catalysed by pyruvate kinase: A2T55_09770.
* Oxaloacetate <=> L-Aspartate. L-Aspartate + H2O + Oxygen <=> Oxaloacetate + Ammonia + Hydrogen peroxide (R00357, EC 1.4.3.16). Catalysed by L-aspartate oxidase: A2T55_13410.
* 2-Oxoglutarate <=> Succinyl-CoA. 2-Oxoglutarate + CoA + NAD+ <=> Succinyl-CoA + CO2 + NADH + H+ (R08549, EC 1.2.1.105). Catalysed by dihydrolipoyl dehydrogenase: A2T55_09000; multifunctional 2-oxoglutarate metabolism enzyme: kgd.
* D-Glutamate <=> D-Glutamine. D-Glutamine + H2O <=> D-Glutamate + Ammonia (R01579, EC 3.5.1.2). Catalysed by glutaminase: A2T55_12500; phosphoribosylformylglycinamidine synthase subunit PurQ / glutaminase: A2T55_03640.
* Succinate semialdehyde <=> 2,4-Dihydroxyhept-2-enedioate. Succinate semialdehyde + Pyruvate <=> 2,4-Dihydroxyhept-2-enedioate (R01647, EC 4.1.2.52). Catalysed by 4-hydroxy-2-oxoheptanedioate aldolase: A2T55_01690, A2T55_04370.
* 2-Hydroxy-6-oxoocta-2,4,7-trienoate <=> 3-Vinylcatechol. 3-Vinylcatechol + Oxygen <=> 2-Hydroxy-6-oxoocta-2,4,7-trienoate (R05404, EC 1.13.11.2). Catalysed by catechol 2,3-dioxygenase: A2T55_06690.
* 2-Methylpropanoyl-CoA <=> 2-Methylprop-2-enoyl-CoA. 2-Methylpropanoyl-CoA + Acceptor <=> 2-Methylprop-2-enoyl-CoA + Reduced acceptor (R02661, EC 1.3.8.5, 1.3.8.7). Catalysed by acyl-CoA dehydrogenase: A2T55_02705, A2T55_03015, A2T55_03080, A2T55_06615; short-chain 2-methylacyl-CoA dehydrogenase: A2T55_05115.
* 2-Methylprop-2-enoyl-CoA <=> (S)-3-Hydroxyisobutyryl-CoA. 2-Methylprop-2-enoyl-CoA + H2O <=> (S)-3-Hydroxyisobutyryl-CoA (R04224, EC 4.2.1.17). Catalysed by enoyl-CoA hydratase: A2T55_06155; 3-hydroxyacyl-CoA dehydrogenase / enoyl-CoA hydratase / 3-hydroxybutyryl-CoA epimerase: A2T55_05090.
* (S)-3-Hydroxyisobutyrate <=> (S)-Methylmalonate semialdehyde. (S)-3-Hydroxyisobutyrate + NAD+ <=> (S)-Methylmalonate semialdehyde + NADH + H+ (R05066, EC 1.1.1.31). Catalysed by 3-hydroxyisobutyrate dehydrogenase: A2T55_16915.
* (S)-Methylmalonate semialdehyde <=> Methylmalonate. (S)-Methylmalonate semialdehyde + NAD+ + H2O <=> Methylmalonate + NADH + H+ (R03869, EC 1.2.1.3). Catalysed by aldehyde dehydrogenase (NAD+): A2T55_03695, A2T55_06735, A2T55_14780.
* (S)-Methylmalonate semialdehyde <=> L-3-Aminoisobutanoate. L-3-Aminoisobutanoate + 2-Oxoglutarate <=> (S)-Methylmalonate semialdehyde + L-Glutamate (R04188, EC 2.6.1.22). Catalysed by 4-aminobutyrate aminotransferase / (S)-3-amino-2-methylpropionate transaminase / 5-aminovalerate transaminase: A2T55_15145.
* 2-Methylpropanoyl-CoA <=> [Dihydrolipoyllysine-residue (2-methylpropanoyl)transferase] S-(2-methylpropanoyl)dihydrolipoyllysine. 2-Methylpropanoyl-CoA + Enzyme N6-(dihydrolipoyl)lysine <=> CoA + [Dihydrolipoyllysine-residue (2-methylpropanoyl)transferase] S-(2-methylpropanoyl)dihydrolipoyllysine (R02662, EC 2.3.1.168). Catalysed by 2-oxoisovalerate dehydrogenase E2 component (dihydrolipoyl transacylase): A2T55_01230, A2T55_16965.
* D-Phenylalanine <=> Phenylpyruvate. D-Phenylalanine + H2O + Quinone <=> Phenylpyruvate + Ammonia + Hydroquinone (R01374, EC 1.4.5.1). Catalysed by D-amino-acid dehydrogenase: A2T55_15710.
* 2-Phenylacetamide <=> Phenylacetic acid. 2-Phenylacetamide + H2O <=> Phenylacetic acid + Ammonia (R02540, EC 3.5.1.4). Catalysed by amidase: A2T55_04820, A2T55_09155, A2T55_15935.
* Phenylacetic acid <=> Phenylacetaldehyde. Phenylacetaldehyde + NAD+ + H2O <=> Phenylacetic acid + NADH + H+ (R02536, EC 1.2.1.39). Catalysed by phenylacetaldehyde dehydrogenase: A2T55_11065.
* L-Phenylalanine <=> 2-Phenylacetamide. L-Phenylalanine + Oxygen <=> 2-Phenylacetamide + CO2 (R00698, EC 1.11.1.21). Catalysed by catalase-peroxidase: A2T55_05890.
* 4-Hydroxyphenylacetaldehyde <=> 4-Hydroxyphenylacetate. 4-Hydroxyphenylacetaldehyde + NAD+ + H2O <=> 4-Hydroxyphenylacetate + NADH + H+ (R02695, EC 1.2.1.39). Catalysed by phenylacetaldehyde dehydrogenase: A2T55_11065.
* Mandelonitrile <=> Prunasin. Prunasin + H2O <=> Mandelonitrile + D-Glucose (R02558, EC 3.2.1.21). Catalysed by beta-glucosidase: A2T55_08555.
* Prunasin <=> Amygdalin. Prunasin + D-Glucose <=> Amygdalin + H2O (R02985, EC 3.2.1.21). Catalysed by beta-glucosidase: A2T55_08555.
* Quercetin <=> Isoquercitrin. Isoquercitrin + H2O <=> Quercetin + beta-D-Glucose (R13065, EC 3.2.1.21). Catalysed by beta-glucosidase: A2T55_08555.
* 4-Coumaryl alcohol <=> p-Hydroxyphenyl lignin (R04007, EC 1.11.1.21). Catalysed by catalase-peroxidase: A2T55_05890.
* Coniferyl alcohol <=> Guaiacyl lignin (R02596, EC 1.11.1.21). Catalysed by catalase-peroxidase: A2T55_05890.
* Sinapyl alcohol <=> Syringyl lignin (R03919, EC 1.11.1.21). Catalysed by catalase-peroxidase: A2T55_05890.
* Itaconate <=> Itaconyl-CoA. ATP + Itaconate + CoA <=> ADP + Orthophosphate + Itaconyl-CoA (R02404, EC 6.2.1.5). Catalysed by succinyl-CoA synthetase alpha subunit: A2T55_12710; succinyl-CoA synthetase beta subunit: A2T55_12715.
* D-Fructose 6-phosphate <=> D-Fructose 1,6-bisphosphate. Diphosphate + D-Fructose 6-phosphate <=> Orthophosphate + D-Fructose 1,6-bisphosphate (R00764, EC 2.7.1.90). Catalysed by ATP-dependent phosphofructokinase / diphosphate-dependent phosphofructokinase: A2T55_05855.
* D-Ribulose 5-phosphate <=> D-Ribitol 5-phosphate. D-Ribitol 5-phosphate + NADP+ <=> D-Ribulose 5-phosphate + NADPH + H+ (R01525, EC 1.1.1.405). Catalysed by ribitol-5-phosphate 2-dehydrogenase (NADP+) / D-ribitol-5-phosphate cytidylyltransferase: A2T55_13845.
* GTP <=> Guanosine 3'-diphosphate 5'-triphosphate. ATP + GTP <=> AMP + Guanosine 3'-diphosphate 5'-triphosphate (R00429, EC 2.7.6.5). Catalysed by GTP diphosphokinase / guanosine-3',5'-bis(diphosphate) 3'-diphosphatase: A2T55_10030; GTP pyrophosphokinase: A2T55_04220, A2T55_05670, A2T55_16490.
* Guanosine 3'-diphosphate 5'-triphosphate <=> Guanosine 3',5'-bis(diphosphate). Guanosine 3'-diphosphate 5'-triphosphate + H2O <=> Guanosine 3',5'-bis(diphosphate) + Orthophosphate (R03409, EC 3.6.1.11, 3.6.1.40). Catalysed by exopolyphosphatase / guanosine-5'-triphosphate,3'-diphosphate pyrophosphatase: A2T55_05440, A2T55_06395.
* Guanosine 3',5'-bis(diphosphate) <=> GDP. Guanosine 3',5'-bis(diphosphate) + H2O <=> GDP + Diphosphate (R00336, EC 3.1.7.2). Catalysed by GTP diphosphokinase / guanosine-3',5'-bis(diphosphate) 3'-diphosphatase: A2T55_10030.
* GDP <=> GTP. GTP + Pyruvate <=> GDP + Phosphoenolpyruvate (R00430, EC 2.7.1.40). Catalysed by pyruvate kinase: A2T55_09770.
* GTP <=> 3',5'-Cyclic GMP. GTP <=> 3',5'-Cyclic GMP + Diphosphate (R00434, EC 4.6.1.1). Catalysed by adenylate cyclase: A2T55_07005.
* Guanosine <=> Guanine. Guanosine + H2O <=> Guanine + D-Ribose (R01677, EC 3.2.2.1). Catalysed by purine nucleosidase: A2T55_07455.
* Guanine <=> GMP. GMP + Diphosphate <=> Guanine + 5-Phospho-alpha-D-ribose 1-diphosphate (R01229, EC 2.4.2.8). Catalysed by hypoxanthine phosphoribosyltransferase: A2T55_05250.
* Xanthosine <=> Xanthine. Xanthosine + H2O <=> Xanthine + D-Ribose (R02143, EC 3.2.2.1). Catalysed by purine nucleosidase: A2T55_07455.
* Xanthine <=> Xanthosine 5'-phosphate. Xanthosine 5'-phosphate + Diphosphate <=> Xanthine + 5-Phospho-alpha-D-ribose 1-diphosphate (R02142, EC 2.4.2.8). Catalysed by hypoxanthine phosphoribosyltransferase: A2T55_05250.
* Xanthosine 5'-phosphate <=> Xanthosine. Xanthosine 5'-phosphate + H2O <=> Xanthosine + Orthophosphate (R02719, EC 3.1.3.5). Catalysed by 5'-nucleotidase: A2T55_13315; 5'-nucleotidase: A2T55_05150.
* Xanthosine <=> Xanthine. Xanthosine + Orthophosphate <=> Xanthine + alpha-D-Ribose 1-phosphate (R02297, EC 2.4.2.1). Catalysed by purine-nucleoside phosphorylase: A2T55_13015.
* dGTP <=> dGMP. dGTP + H2O <=> dGMP + Diphosphate (R01855, EC 3.6.1.-). Catalysed by XTP/dITP diphosphohydrolase: A2T55_06245.
* dGTP <=> Deoxyguanosine. dGTP + H2O <=> Deoxyguanosine + Triphosphate (R01856, EC 3.1.5.1). Catalysed by dGTPase: A2T55_10295, A2T55_13740.
* Deoxyguanosine <=> dGMP. dGMP + H2O <=> Deoxyguanosine + Orthophosphate (R01968, EC 3.1.3.5). Catalysed by 5'-nucleotidase: A2T55_13315; 5'-nucleotidase: A2T55_05150.
* Deoxyguanosine <=> Guanine. Deoxyguanosine + Orthophosphate <=> Guanine + 2-Deoxy-D-ribose 1-phosphate (R01969, EC 2.4.2.1). Catalysed by purine-nucleoside phosphorylase: A2T55_13015.
* Tetrahydrofolate <=> 10-Formyltetrahydrofolate. 10-Formyltetrahydrofolate + H2O <=> Formate + Tetrahydrofolate (R00944, EC 3.5.1.10). Catalysed by formyltetrahydrofolate deformylase: A2T55_01345, purU (A2T55_06105).
* Folinic acid <=> 5,10-Methenyltetrahydrofolate. ATP + Folinic acid + H+ <=> ADP + Orthophosphate + 5,10-Methenyltetrahydrofolate (R02301, EC 6.3.3.2). Catalysed by 5-formyltetrahydrofolate cyclo-ligase: A2T55_14585.
* Tetrahydrofolate <=> 10-Formyltetrahydrofolate. L-Methionyl-tRNA + 10-Formyltetrahydrofolate <=> Tetrahydrofolate + N-Formylmethionyl-tRNA (R03940, EC 2.1.2.9). Catalysed by methionyl-tRNA formyltransferase: A2T55_09870.
* Tetrahydrofolate <=> 5,10-Methenyltetrahydrofolate. 5'-Phosphoribosylglycinamide + 5,10-Methenyltetrahydrofolate + H2O <=> 5'-Phosphoribosyl-N-formylglycinamide + Tetrahydrofolate (R04326, EC 2.1.2.2). Catalysed by phosphoribosylglycinamide formyltransferase 1: A2T55_06290.
* L-Methionine <=> Methanethiol. O-Acetyl-L-homoserine + Methanethiol <=> L-Methionine + Acetate (R00651, EC 2.5.1.49). Catalysed by O-acetylhomoserine (thiol)-lyase: A2T55_09445.
* Thiosulfate <=> Sulfite. Thiosulfate + Cyanide ion <=> Sulfite + Thiocyanate (R01931, EC 2.8.1.1). Catalysed by thiosulfate/3-mercaptopyruvate sulfurtransferase: A2T55_07600, A2T55_13120.
* Adenylyl sulfate <=> P1,P4-Bis(5'-adenosyl)tetraphosphate. Adenylyl sulfate + ATP <=> Sulfate + P1,P4-Bis(5'-adenosyl)tetraphosphate (R01618, EC 2.7.7.53). Catalysed by ATP adenylyltransferase: A2T55_10080.
* Adenosine <=> Adenine. Adenosine + H2O <=> Adenine + D-Ribose (R01245, EC 3.2.2.1). Catalysed by purine nucleosidase: A2T55_07455.
* Adenosine <=> Adenine. Adenosine + Orthophosphate <=> Adenine + alpha-D-Ribose 1-phosphate (R01561, EC 2.4.2.1). Catalysed by purine-nucleoside phosphorylase: A2T55_13015; purine-nucleoside/S-methyl-5'-thioadenosine phosphorylase / adenosine deaminase: A2T55_10615.
* AMP <=> Adenine. AMP + Diphosphate <=> Adenine + 5-Phospho-alpha-D-ribose 1-diphosphate (R00190, EC 2.4.2.7). Catalysed by adenine phosphoribosyltransferase: A2T55_12260.
* P1,P4-Bis(5'-adenosyl)tetraphosphate <=> ADP. ADP + ATP <=> Orthophosphate + P1,P4-Bis(5'-adenosyl)tetraphosphate (R00126, EC 2.7.7.53). Catalysed by ATP adenylyltransferase: A2T55_10080.
